SRR9220605.asm1 (Gibbons-Lab/2021_microbiome_course_data): Purine metabolism (De novo)
Organism: an organism or community that the file does not name
3 reactions and 4 genes.
The model file names no subsystems; reactions are grouped by the subsystem or pathway that their identifiers have in BiGG, VMH, KEGG or MetaCyc, so a group may be only a fragment of its pathway.

1. Phosphoribosylamine---glycine ligase, EC 6.3.4.13
   ATP + Glycine + 5-Phospho-beta-D-ribosylamine <=> ADP + N1-(5-Phospho-D-ribosyl)glycinamide + H+ + Phosphate  (cytosol)
   Genes: k141_158_3

2. Phosphoribosylformylglycinamidine cyclo-ligase, EC 6.3.3.1
   ATP + 2-(Formamido)-N1-(5-phospho-D-ribosyl)acetamidine => ADP + 5-amino-1-(5-phospho-D-ribosyl)imidazole + Phosphate + H+  (cytosol)
   Genes: k141_330_12

3. Phosphoribosylaminoimidazole carboxylase  ATP dependent
   5-amino-1-(5-phospho-D-ribosyl)imidazole + ATP + CO2 + H2O => 5-amino-1-(5-phospho-D-ribosyl)imidazole-4-carboxylate + ADP + 2 H+ + Phosphate  (cytosol)
   Genes: k141_324_149 and k141_324_150